One subsystem of AGORA2 Sarcina nov ERR1022347, a genome-scale metabolic model of Sarcina nov ERR1022347, version 2.01: 14 reactions and 16 genes.

1. L-methionine-S-oxide reductase, reversible, EC 1.8.4.13, 1.8.4.14
   L-Methionine Sulfoxide + Reduced thioredoxin <-> H2O + L-methionine + Oxidized thioredoxin  (cytosol)
   Genes: ERR1022347.contigs.RAST.CDS.537
   MetaNetX MNXR83306

2. Methionine Adenosyltransferase, EC 2.5.1.6
   ATP + H2O + L-methionine -> S-Adenosyl-L-methionine + phosphate + Diphosphate  (cytosol)
   Genes: ERR1022347.contigs.RAST.CDS.1696
   Rhea 21083; KEGG R00177; MetaNetX MNXR101407

3. S-Adenosyl-L-methionine DNA cytosine-5--methyltransferase
   S-Adenosyl-L-methionine + DNA cytosine -> S-Adenosyl-L-homocysteine + DNA 5-methylcytosine + H+  (cytosol)
   Genes: ERR1022347.contigs.RAST.CDS.498
   MetaNetX MNXR59724

4. Adenosylhomocysteinase, EC 3.3.1.1
   S-Adenosyl-L-homocysteine + H2O <-> Adenosine + L-homocysteine  (cytosol)
   Genes: ERR1022347.contigs.RAST.CDS.2871
   MetaNetX MNXR578

5. Cystathionine Beta-Synthase, EC 4.2.1.22
   L-homocysteine + L-serine -> L-cystathionine + H2O  (cytosol)
   Genes: ERR1022347.contigs.RAST.CDS.500
   Rhea 10115; KEGG R01290; MetaNetX MNXR97019

6. Cystathionine G-Lyase, EC 4.4.1.1
   L-cystathionine + H2O -> 2-Oxobutanoate + L-cysteine + Ammonium  (cytosol)
   Genes: ERR1022347.contigs.RAST.CDS.499
   Rhea 14008; KEGG R01001; MetaNetX MNXR97012

7. Cysteine Desulfhydrase, EC 4.4.1.1
   L-cysteine + H2O -> Hydrogen sulfide + Ammonium + Pyruvate  (cytosol)
   Genes: ERR1022347.contigs.RAST.CDS.499
   MetaNetX MNXR82085

8. cysteine synthase, EC 2.5.1.47
   O-Acetyl-L-serine + Hydrogen sulfide -> Acetate + L-cysteine + H+  (cytosol)
   Genes: ERR1022347.contigs.RAST.CDS.1832
   MetaNetX MNXR30965

9. cysteine synthase (Thiosulfate), EC 2.5.1.47
   O-Acetyl-L-serine + Reduced thioredoxin + thiosulfate(2-) <-> Acetate + L-cysteine + H+ + Sulfite + Oxidized thioredoxin  (cytosol)
   Genes: ERR1022347.contigs.RAST.CDS.1832
   MetaNetX MNXR82091

10. 5-MethyltetrahydrofolateL-homocysteine S-methyltransferase, EC 2.1.1.13
   5-Methyltetrahydrofolate + L-homocysteine <-> H+ + L-methionine + 5,6,7,8-Tetrahydrofolate  (cytosol)
   Genes: ERR1022347.contigs.RAST.CDS.1929
   MetaNetX MNXR3495

11. S-adenosylhomocysteine nucleosidase reversible, EC 3.2.2.9
   S-Adenosyl-L-homocysteine + H2O <-> Adenine + S-Ribosyl-L-homocysteine  (cytosol)
   Genes: (ERR1022347.contigs.RAST.CDS.2281 or ERR1022347.contigs.RAST.CDS.334) and (ERR1022347.contigs.RAST.CDS.2281 or ERR1022347.contigs.RAST.CDS.334)
   MetaNetX MNXR579

12. S-ribosylhomocysteine cleavage enzyme, EC 4.4.1.21
   S-Ribosyl-L-homocysteine -> 4,5-dihydroxy-2,3-pentanedione + L-homocysteine  (cytosol)
   Genes: ERR1022347.contigs.RAST.CDS.501
   MetaNetX MNXR4623

13. Serine acetyltransferase (EC 2.3.1.30)
   Acetyl-CoA + L-serine -> O-Acetyl-L-serine + CoA  (cytosol)
   Genes: ERR1022347.contigs.RAST.CDS.1831
   MetaNetX MNXR4808

14. L-Serine Ammonia-Lyase Ec:4.3.1.17
   L-serine -> Ammonium + Pyruvate  (cytosol)
   Genes: (ERR1022347.contigs.RAST.CDS.185 or ERR1022347.contigs.RAST.CDS.2342) and (ERR1022347.contigs.RAST.CDS.2341 or ERR1022347.contigs.RAST.CDS.186)
   MetaNetX MNXR84190

Genes: ERR1022347.contigs.RAST.CDS.2871, ERR1022347.contigs.RAST.CDS.2281, ERR1022347.contigs.RAST.CDS.334, ERR1022347.contigs.RAST.CDS.498, ERR1022347.contigs.RAST.CDS.499, ERR1022347.contigs.RAST.CDS.1832, ERR1022347.contigs.RAST.CDS.500, ERR1022347.contigs.RAST.CDS.1696, ERR1022347.contigs.RAST.CDS.537, ERR1022347.contigs.RAST.CDS.1929, ERR1022347.contigs.RAST.CDS.501, ERR1022347.contigs.RAST.CDS.1831, ERR1022347.contigs.RAST.CDS.185, ERR1022347.contigs.RAST.CDS.2342, ERR1022347.contigs.RAST.CDS.2341, ERR1022347.contigs.RAST.CDS.186

Subsystem: Methionine and cysteine metabolism